Transport, Outer Membrane Porin in Gilliamella apicola (part 2 of 2)
Subsystem of Gilliamella_apicola_wkB1GF (mSoraya/microbial_interactions), a genome-scale metabolic model of Gilliamella apicola. It holds 244 reactions and 7 genes.
The model file names no subsystems; reactions are grouped by the subsystem or pathway that their identifiers have in BiGG, VMH, KEGG or MetaCyc, so a group may be only a fragment of its pathway.

reaction | equation | compartment | EC | gene rule | PMID
GLCUR1Ptex: D-glucuronate 1-phosphate transport via diffusion (extracellular to periplasm) | D-Glucuronate 1-phosphate [extracellular space] <-> D-Glucuronate 1-phosphate [periplasm] | several | - | GAPWK_RS10770 [WP_025316234_1] or GAPWK_RS10775 [WP_025316235_1] | -
GLCURtex: D-glucuronat transport via diffusion (extracellular to periplasm) | D-Glucuronate [extracellular space] <-> D-Glucuronate [periplasm] | several | - | GAPWK_RS14310 [WP_025316038_1] or GAPWK_RS10770 [WP_025316234_1] or GAPWK_RS10775 [WP_025316235_1] | -
GLNtex: L-glutamine transport via diffusion (extracellular to periplasm) | L-Glutamine [extracellular space] <-> L-Glutamine [periplasm] | several | - | GAPWK_RS10770 [WP_025316234_1] or GAPWK_RS10775 [WP_025316235_1] | -
GLUtex: L-glutamate transport via diffusion (extracellular to periplasm) | L-Glutamate [extracellular space] <-> L-Glutamate [periplasm] | several | - | GAPWK_RS10770 [WP_025316234_1] or GAPWK_RS10775 [WP_025316235_1] | -
GLYALDtex: Glyceraldehyde transport via diffusion (extracellular to periplasm) | D-Glyceraldehyde [extracellular space] <-> D-Glyceraldehyde [periplasm] | several | - | GAPWK_RS10770 [WP_025316234_1] or GAPWK_RS10775 [WP_025316235_1] | -
GLYBtex: Glycine betaine transport via diffusion (extracellular to periplasm) | Glycine betaine [extracellular space] <-> Glycine betaine [periplasm] | several | - | GAPWK_RS10770 [WP_025316234_1] or GAPWK_RS10775 [WP_025316235_1] | -
GLYC2Ptex: Glycerol-2-phosphate transport via diffusion (extracellular to periplasm) | Glycerol 2-phosphate [extracellular space] <-> Glycerol 2-phosphate [periplasm] | several | - | GAPWK_RS10770 [WP_025316234_1] or GAPWK_RS10775 [WP_025316235_1] | -
GLYC3Ptex: Glycerol-3-phosphate transport via diffusion (extracellular to periplasm) | Glycerol 3-phosphate [extracellular space] <-> Glycerol 3-phosphate [periplasm] | several | - | GAPWK_RS10770 [WP_025316234_1] or GAPWK_RS10775 [WP_025316235_1] | -
GLYCAtex: D-glycerate transport via diffusion (extracellular to periplasm) | (R)-Glycerate [extracellular space] <-> (R)-Glycerate [periplasm] | several | - | GAPWK_RS10770 [WP_025316234_1] or GAPWK_RS10775 [WP_025316235_1] | -
GLYCLTtex: Glycolate transport via diffusion (extracellular to periplasm) | Glycolate [extracellular space] <-> Glycolate [periplasm] | several | - | GAPWK_RS10770 [WP_025316234_1] or GAPWK_RS10775 [WP_025316235_1] | -
GLYCtex: Glycerol transport via diffusion (extracellular to periplasm) | Glycerol [extracellular space] <-> Glycerol [periplasm] | several | - | GAPWK_RS14310 [WP_025316038_1] or GAPWK_RS10770 [WP_025316234_1] or GAPWK_RS10775 [WP_025316235_1] | -
GLYtex: Glycine transport via diffusion (extracellular to periplasm) | Glycine [extracellular space] <-> Glycine [periplasm] | several | - | GAPWK_RS10770 [WP_025316234_1] or GAPWK_RS10775 [WP_025316235_1] | -
GMPtex: GMP transport via diffusion (extracellular to periplasm) | GMP [extracellular space] <-> GMP [periplasm] | several | - | GAPWK_RS10770 [WP_025316234_1] or GAPWK_RS10775 [WP_025316235_1] | -
GSNtex: Guanosine transport via diffusion (extracellular to periplasm) | Guanosine [extracellular space] <-> Guanosine [periplasm] | several | - | GAPWK_RS10770 [WP_025316234_1] or GAPWK_RS10775 [WP_025316235_1] | -
GTHRDtex: Glutathione transport via diffusion (extracellular to periplasm) | Reduced glutathione [extracellular space] <-> Reduced glutathione [periplasm] | several | - | GAPWK_RS10770 [WP_025316234_1] or GAPWK_RS10775 [WP_025316235_1] | -
GTPtex: GTP transport via diffusion (extracellular to periplasm) | GTP [extracellular space] <-> GTP [periplasm] | several | - | GAPWK_RS10770 [WP_025316234_1] or GAPWK_RS10775 [WP_025316235_1] | -
H2O2tex: Hydrogen peroxide transport via diffusion (external) | Hydrogen peroxide [extracellular space] <-> Hydrogen peroxide [periplasm] | several | - | GAPWK_RS10770 [WP_025316234_1] or GAPWK_RS10775 [WP_025316235_1] | -
H2Otex: H2O transport via diffusion (extracellular to periplasm) | H2O [extracellular space] <-> H2O [periplasm] | several | - | ompA [WP_025314471_1] or GAPWK_RS14310 [WP_025316038_1] or GAPWK_RS10770 [WP_025316234_1] or GAPWK_RS10775 [WP_025316235_1] (can also be spontaneous) | -
H2Stex: H2s transport via diffusion (extracellular to periplasm) | Hydrogen sulfide [extracellular space] <-> Hydrogen sulfide [periplasm] | several | - | GAPWK_RS10770 [WP_025316234_1] or GAPWK_RS10775 [WP_025316235_1] | -
H2tex: Hydrogen transport via diffusion (extracellular to periplasm) | H2 [extracellular space] <-> H2 [periplasm] | several | - | GAPWK_RS14310 [WP_025316038_1] or GAPWK_RS10770 [WP_025316234_1] or GAPWK_RS10775 [WP_025316235_1] | -
HCINNMtex: 3-hydroxycinnamic acid transport via diffusion (extracellular to periplasm) | 3-hydroxycinnamic acid [extracellular space] <-> 3-hydroxycinnamic acid [periplasm] | several | - | GAPWK_RS10770 [WP_025316234_1] or GAPWK_RS10775 [WP_025316235_1] | -
HG2tex: Mercury (Hg+2) transport via diffusion (extracellular to periplasm) | Hg2+ [extracellular space] <-> Hg2+ [periplasm] | several | - | GAPWK_RS10770 [WP_025316234_1] or GAPWK_RS10775 [WP_025316235_1] | -
HIStex: L-histidine transport via diffusion (extracellular to periplasm) | L-Histidine [extracellular space] <-> L-Histidine [periplasm] | several | - | GAPWK_RS10770 [WP_025316234_1] or GAPWK_RS10775 [WP_025316235_1] | -
HOMtex: L-homoserine transport via diffusion (extracellular to periplasm) | L-Homoserine [extracellular space] <-> L-Homoserine [periplasm] | several | - | GAPWK_RS10770 [WP_025316234_1] or GAPWK_RS10775 [WP_025316235_1] | -
HPPPNtex: 3-(3-hydroxyphenyl)propionate transport via diffusion (extracellular to periplasm) | 3-(3-hydroxy-phenyl)propionate [extracellular space] <-> 3-(3-hydroxy-phenyl)propionate [periplasm] | several | - | GAPWK_RS10770 [WP_025316234_1] or GAPWK_RS10775 [WP_025316235_1] | -
Htex: Proton transport via diffusion (extracellular to periplasm) | H+ [extracellular space] <-> H+ [periplasm] | several | - | GAPWK_RS14310 [WP_025316038_1] or GAPWK_RS10770 [WP_025316234_1] or GAPWK_RS10775 [WP_025316235_1] | -
HXAtex: Hexanoate transport via diffusion (extracellular to periplasm) | Hexanoate (n-C6:0) [extracellular space] <-> Hexanoate (n-C6:0) [periplasm] | several | - | GAPWK_RS10770 [WP_025316234_1] or GAPWK_RS10775 [WP_025316235_1] | -
HYXNtex: Hypoxanthine transport via diffusion (extracellular to periplasm) | Hypoxanthine [extracellular space] <-> Hypoxanthine [periplasm] | several | - | GAPWK_RS14310 [WP_025316038_1] or GAPWK_RS10770 [WP_025316234_1] or GAPWK_RS10775 [WP_025316235_1] | -
ICITtex: Citrate transport via diffusion extracellular to periplasm | Isocitrate [extracellular space] <-> Isocitrate [periplasm] | several | - | GAPWK_RS10770 [WP_025316234_1] or GAPWK_RS10775 [WP_025316235_1] | -
IDONtex: L-idonate transport via diffusion (extracellular to periplasm) | L-Idonate [extracellular space] <-> L-Idonate [periplasm] | several | - | GAPWK_RS10770 [WP_025316234_1] or GAPWK_RS10775 [WP_025316235_1] | -
ILEtex: L-isoleucine transport via diffusion (extracellular to periplasm) | L-Isoleucine [extracellular space] <-> L-Isoleucine [periplasm] | several | - | GAPWK_RS14310 [WP_025316038_1] or GAPWK_RS10770 [WP_025316234_1] or GAPWK_RS10775 [WP_025316235_1] | -
IMPtex: IMP transport via diffusion (extracellular to periplasm) | IMP [extracellular space] <-> IMP [periplasm] | several | - | GAPWK_RS10770 [WP_025316234_1] or GAPWK_RS10775 [WP_025316235_1] | -
INDOLEtex: Indole transport via diffusion (extracellular to periplasm) | Indole [extracellular space] <-> Indole [periplasm] | several | - | GAPWK_RS10770 [WP_025316234_1] or GAPWK_RS10775 [WP_025316235_1] | -
INSTtex: Inositol transport via diffusion (extracellular to periplasm) | Myo-Inositol [extracellular space] <-> Myo-Inositol [periplasm] | several | - | GAPWK_RS10770 [WP_025316234_1] or GAPWK_RS10775 [WP_025316235_1] | -
Ktex: Potassium transport via diffusion (extracellular to periplasm) | Potassium [extracellular space] <-> Potassium [periplasm] | several | - | GAPWK_RS14310 [WP_025316038_1] or GAPWK_RS10770 [WP_025316234_1] or GAPWK_RS10775 [WP_025316235_1] | -
LALALGLUtex: L-alanyl-L-glutamate transport via diffusion (extracellular to periplasm) | L-alanine-L-glutamate [extracellular space] <-> L-alanine-L-glutamate [periplasm] | several | - | GAPWK_RS10770 [WP_025316234_1] or GAPWK_RS10775 [WP_025316235_1] | -
LCTStex: Lactose transport via diffusion (extracellular to periplasm) | Lactose [extracellular space] <-> Lactose [periplasm] | several | - | GAPWK_RS10770 [WP_025316234_1] or GAPWK_RS10775 [WP_025316235_1] | -
LEUtex: L-leucine transport via diffusion (extracellular to periplasm) | L-Leucine [extracellular space] <-> L-Leucine [periplasm] | several | - | GAPWK_RS14310 [WP_025316038_1] or GAPWK_RS10770 [WP_025316234_1] or GAPWK_RS10775 [WP_025316235_1] | -
L_LACtex: L-lactate transport via diffusion (extracellular to periplasm) | L-Lactate [extracellular space] <-> L-Lactate [periplasm] | several | - | GAPWK_RS10770 [WP_025316234_1] or GAPWK_RS10775 [WP_025316235_1] | -
LYStex: L-lysine transport via diffusion (extracellular to periplasm) | L-Lysine [extracellular space] <-> L-Lysine [periplasm] | several | - | GAPWK_RS14310 [WP_025316038_1] or GAPWK_RS10770 [WP_025316234_1] or GAPWK_RS10775 [WP_025316235_1] | -
LYXtex: L-Lyxose transport via diffusion (extracellular to periplasm) | L-Lyxose [extracellular space] <-> L-Lyxose [periplasm] | several | - | GAPWK_RS10770 [WP_025316234_1] or GAPWK_RS10775 [WP_025316235_1] | -
MALtex: Malate transport via diffusion (extracellular to periplasm) | L-Malate [extracellular space] <-> L-Malate [periplasm] | several | - | GAPWK_RS10770 [WP_025316234_1] or GAPWK_RS10775 [WP_025316235_1] | -
MANGLYCtex: 2-O-alpha-mannosyl-D-glycerate transport via diffusion (extracellular to periplasm) | 2(alpha-D-Mannosyl)-D-glycerate [extracellular space] <-> 2(alpha-D-Mannosyl)-D-glycerate [periplasm] | several | - | GAPWK_RS10770 [WP_025316234_1] or GAPWK_RS10775 [WP_025316235_1] | -
MANtex: D-mannose transport via diffusion (extracellular to periplasm) | D-Mannose [extracellular space] <-> D-Mannose [periplasm] | several | - | GAPWK_RS10770 [WP_025316234_1] or GAPWK_RS10775 [WP_025316235_1] | -
MELIBtex: Melibiose transport via diffusion (extracellular to periplasm) | Melibiose [extracellular space] <-> Melibiose [periplasm] | several | - | GAPWK_RS10770 [WP_025316234_1] or GAPWK_RS10775 [WP_025316235_1] | -
MEOHtex: Methanol transport via diffusion (extracellular to periplasm) | Methanol [extracellular space] <-> Methanol [periplasm] | several | - | GAPWK_RS14310 [WP_025316038_1] or GAPWK_RS10770 [WP_025316234_1] or GAPWK_RS10775 [WP_025316235_1] | -
METSOX2tex: L-methionine R-oxide diffusion (extracellular) | L-methionine-R-sulfoxide [extracellular space] <-> L-methionine-R-sulfoxide [periplasm] | several | - | GAPWK_RS10770 [WP_025316234_1] or GAPWK_RS10775 [WP_025316235_1] | -
METtex: L-methionine transport via diffusion (extracellular to periplasm) | L-Methionine [extracellular space] <-> L-Methionine [periplasm] | several | - | GAPWK_RS10770 [WP_025316234_1] or GAPWK_RS10775 [WP_025316235_1] | -
MG2tex: Magnesium (Mg+2) transport via diffusion (extracellular to periplasm) | Magnesium [extracellular space] <-> Magnesium [periplasm] | several | - | GAPWK_RS14310 [WP_025316038_1] or GAPWK_RS10770 [WP_025316234_1] or GAPWK_RS10775 [WP_025316235_1] | -
MINCYCtex: Minocycline transport via diffusion (extracellular to periplasm) | Minocycline [extracellular space] <-> Minocycline [periplasm] | several | - | GAPWK_RS10770 [WP_025316234_1] or GAPWK_RS10775 [WP_025316235_1] | -
MMETtex: S-methyl-L-methionine transport via diffusion (extracellular to periplasm) | S-Methyl-L-methionine [extracellular space] <-> S-Methyl-L-methionine [periplasm] | several | - | GAPWK_RS10770 [WP_025316234_1] or GAPWK_RS10775 [WP_025316235_1] | -
MNLtex: Mannitol transport via diffusion (extracellular to periplasm) | D-Mannitol [extracellular space] <-> D-Mannitol [periplasm] | several | - | GAPWK_RS10770 [WP_025316234_1] or GAPWK_RS10775 [WP_025316235_1] | -
MNtex: Manganese (Mn+2) transport via diffusion (extracellular to periplasm) | Mn2+ [extracellular space] <-> Mn2+ [periplasm] | several | - | GAPWK_RS14310 [WP_025316038_1] or GAPWK_RS10770 [WP_025316234_1] or GAPWK_RS10775 [WP_025316235_1] | -
MOBDtex: Molybdate transport via diffusion (extracellular to periplasm) | Molybdate [extracellular space] <-> Molybdate [periplasm] | several | - | GAPWK_RS14310 [WP_025316038_1] or GAPWK_RS10770 [WP_025316234_1] or GAPWK_RS10775 [WP_025316235_1] | -
MSO3tex: Methanesulfonate transport via diffusion (extracellular to periplasm) | Methanesulfonate [extracellular space] <-> Methanesulfonate [periplasm] | several | - | GAPWK_RS14310 [WP_025316038_1] or GAPWK_RS10770 [WP_025316234_1] or GAPWK_RS10775 [WP_025316235_1] | -
N2Otex: Nitrious oxide transport via diffusion (extracellular to periplasm) | Nitrous oxide [extracellular space] <-> Nitrous oxide [periplasm] | several | - | GAPWK_RS10770 [WP_025316234_1] or GAPWK_RS10775 [WP_025316235_1] | -
NACtex: Nicotinic acid transport via diffusion (extracellular to periplasm) | Nicotinate [extracellular space] <-> Nicotinate [periplasm] | several | - | GAPWK_RS10770 [WP_025316234_1] or GAPWK_RS10775 [WP_025316235_1] | -
NAtex: Sodium transport via diffusion (extracellular to periplasm) | Sodium [extracellular space] <-> Sodium [periplasm] | several | - | GAPWK_RS14310 [WP_025316038_1] or GAPWK_RS10770 [WP_025316234_1] or GAPWK_RS10775 [WP_025316235_1] | -
NH4tex: Ammonia transport via diffusion (extracellular to periplasm) | Ammonium [extracellular space] <-> Ammonium [periplasm] | several | - | GAPWK_RS14310 [WP_025316038_1] or GAPWK_RS10770 [WP_025316234_1] or GAPWK_RS10775 [WP_025316235_1] (can also be spontaneous) | -
NI2tex: Nickel transport via diffusion (extracellular to periplasm) | Nickel [extracellular space] <-> Nickel [periplasm] | several | - | GAPWK_RS14310 [WP_025316038_1] or GAPWK_RS10770 [WP_025316234_1] or GAPWK_RS10775 [WP_025316235_1] | -
NMNtex: NMN transport via diffusion (extracellular to periplasm) | NMN [extracellular space] <-> NMN [periplasm] | several | - | GAPWK_RS10770 [WP_025316234_1] or GAPWK_RS10775 [WP_025316235_1] | -
NO2tex: Nitrite transport via diffusion (extracellular to periplasm) | Nitrite [extracellular space] <-> Nitrite [periplasm] | several | - | GAPWK_RS14310 [WP_025316038_1] or GAPWK_RS10770 [WP_025316234_1] or GAPWK_RS10775 [WP_025316235_1] | -
NO3tex: Nitrate transport via diffusion (extracellular to periplasm) | Nitrate [extracellular space] <-> Nitrate [periplasm] | several | - | GAPWK_RS14310 [WP_025316038_1] or GAPWK_RS10770 [WP_025316234_1] or GAPWK_RS10775 [WP_025316235_1] | -
NOtex: Nitric oxide transport via diffusion (extracellular to periplasm) | Nitric oxide [extracellular space] <-> Nitric oxide [periplasm] | several | - | GAPWK_RS10770 [WP_025316234_1] or GAPWK_RS10775 [WP_025316235_1] | -
O2tex: Oxygen transport via diffusion (extracellular to periplasm) | O2 [extracellular space] <-> O2 [periplasm] | several | - | GAPWK_RS10770 [WP_025316234_1] or GAPWK_RS10775 [WP_025316235_1] | -
OAAtex: Oxaloacetate transport via diffusion extracellular to periplasm | Oxaloacetate [extracellular space] <-> Oxaloacetate [periplasm] | several | 5.3.2.2 | GAPWK_RS10770 [WP_025316234_1] or GAPWK_RS10775 [WP_025316235_1] | -
ORNtex: Ornithine transport via diffusion (extracellular to periplasm) | Ornithine [extracellular space] <-> Ornithine [periplasm] | several | - | GAPWK_RS10770 [WP_025316234_1] or GAPWK_RS10775 [WP_025316235_1] | -
OROTtex: Orotate transport via diffusion (extracellular to periplasm) | Orotate [extracellular space] <-> Orotate [periplasm] | several | - | GAPWK_RS10770 [WP_025316234_1] or GAPWK_RS10775 [WP_025316235_1] | -
PACALDtex: Phenethylacetaldehyde transport via diffusion (extracellular to periplasm) | Phenylacetaldehyde [extracellular space] <-> Phenylacetaldehyde [periplasm] | several | - | GAPWK_RS10770 [WP_025316234_1] or GAPWK_RS10775 [WP_025316235_1] | -
PHEtex: L-phenylalanine transport via diffusion (extracellular to periplasm) | L-Phenylalanine [extracellular space] <-> L-Phenylalanine [periplasm] | several | - | GAPWK_RS10770 [WP_025316234_1] or GAPWK_RS10775 [WP_025316235_1] | -
PItex: Phosphate transport via diffusion (extracellular to periplasm) | Phosphate [extracellular space] <-> Phosphate [periplasm] | several | - | GAPWK_RS14310 [WP_025316038_1] or GAPWK_RS10770 [WP_025316234_1] or GAPWK_RS10775 [WP_025316235_1] | -
PNTOtex: Pantothenate transport via diffusion (extracellular to periplasm) | (R)-Pantothenate [extracellular space] <-> (R)-Pantothenate [periplasm] | several | - | GAPWK_RS10770 [WP_025316234_1] or GAPWK_RS10775 [WP_025316235_1] | -
PPAtex: Propionate transport via diffusion | Propionate (n-C3:0) [extracellular space] <-> Propionate (n-C3:0) [periplasm] | several | - | GAPWK_RS14310 [WP_025316038_1] or GAPWK_RS10770 [WP_025316234_1] or GAPWK_RS10775 [WP_025316235_1] | -
PPPNtex: 3-phenylpropionate transport via diffusion (extracellular to periplasm) | Phenylpropanoate [extracellular space] <-> Phenylpropanoate [periplasm] | several | - | GAPWK_RS10770 [WP_025316234_1] or GAPWK_RS10775 [WP_025316235_1] | -
PROGLYtex: L-Prolinylglycine transport via diffusion (extracellular to periplasm) | L-Prolinylglycine [extracellular space] <-> L-Prolinylglycine [periplasm] | several | - | GAPWK_RS10770 [WP_025316234_1] or GAPWK_RS10775 [WP_025316235_1] | -
PROtex: L-proline transport via diffusion (extracellular to periplasm) | L-Proline [extracellular space] <-> L-Proline [periplasm] | several | - | GAPWK_RS10770 [WP_025316234_1] or GAPWK_RS10775 [WP_025316235_1] | -
PTRCtex: Putrescine transport via diffusion (extracellular to periplasm) | Putrescine [extracellular space] <-> Putrescine [periplasm] | several | - | GAPWK_RS10770 [WP_025316234_1] or GAPWK_RS10775 [WP_025316235_1] | -
PYDXtex: Pyridoxal transport via diffusion (extracellular) | Pyridoxal [extracellular space] <-> Pyridoxal [periplasm] | several | - | GAPWK_RS10770 [WP_025316234_1] or GAPWK_RS10775 [WP_025316235_1] | -
PYRtex: Pyruvate transport via diffusion (extracellular to periplasm) | Pyruvate [extracellular space] <-> Pyruvate [periplasm] | several | - | GAPWK_RS14310 [WP_025316038_1] or GAPWK_RS10770 [WP_025316234_1] or GAPWK_RS10775 [WP_025316235_1] | -
QUIN2tex: Quinate transport via diffusion (extracellular to periplasm) | Quinate [extracellular space] <-> Quinate [periplasm] | several | - | GAPWK_RS10770 [WP_025316234_1] or GAPWK_RS10775 [WP_025316235_1] | -
RAFFtex: Raffinose transport transport via diffusion extracellular to periplasm | Raffinose [extracellular space] <-> Raffinose [periplasm] | several | - | GAPWK_RS10770 [WP_025316234_1] or GAPWK_RS10775 [WP_025316235_1] | -
RIBtex: Ribose transport via diffusion (extracellular to periplasm) | D-Ribose [extracellular space] <-> D-Ribose [periplasm] | several | - | GAPWK_RS10770 [WP_025316234_1] or GAPWK_RS10775 [WP_025316235_1] | -
RMNtex: L-rhamnose transport via diffusion (extracellular to periplasm) | L-Rhamnose [extracellular space] <-> L-Rhamnose [periplasm] | several | - | GAPWK_RS10770 [WP_025316234_1] or GAPWK_RS10775 [WP_025316235_1] | -
SALCNtex: Salicin transport transport via diffusion extracellular to periplasm | Salicin [extracellular space] <-> Salicin [periplasm] | several | - | GAPWK_RS10770 [WP_025316234_1] or GAPWK_RS10775 [WP_025316235_1] | -
SBTtex: D-sorbitol transport via diffusion (extracellular to periplasm) | D-Sorbitol [extracellular space] <-> D-Sorbitol [periplasm] | several | - | GAPWK_RS10770 [WP_025316234_1] or GAPWK_RS10775 [WP_025316235_1] | -
SERtex: L-serine transport via diffusion (extracellular to periplasm) | L-Serine [extracellular space] <-> L-Serine [periplasm] | several | - | GAPWK_RS10770 [WP_025316234_1] or GAPWK_RS10775 [WP_025316235_1] | -
SKMtex: Shikimate transport via diffusion (extracellular to periplasm) | Shikimate [extracellular space] <-> Shikimate [periplasm] | several | - | GAPWK_RS10770 [WP_025316234_1] or GAPWK_RS10775 [WP_025316235_1] | -
SO3tex: Sulfite transport via diffusion (extracellular to periplasm) | Sulfite [extracellular space] <-> Sulfite [periplasm] | several | - | GAPWK_RS14310 [WP_025316038_1] or GAPWK_RS10770 [WP_025316234_1] or GAPWK_RS10775 [WP_025316235_1] | -
SO4tex: Sulfate transport via diffusion (extracellular to periplasm) | Sulfate [extracellular space] <-> Sulfate [periplasm] | several | - | GAPWK_RS14310 [WP_025316038_1] or GAPWK_RS10770 [WP_025316234_1] or GAPWK_RS10775 [WP_025316235_1] | -
SPMDtex: Spermidine transport via diffusion (extracellular to periplasm) | Spermidine [extracellular space] <-> Spermidine [periplasm] | several | - | GAPWK_RS10770 [WP_025316234_1] or GAPWK_RS10775 [WP_025316235_1] | -
SUCCtex: Succinate transport via diffusion (extracellular to periplasm) | Succinate [extracellular space] <-> Succinate [periplasm] | several | - | GAPWK_RS10770 [WP_025316234_1] or GAPWK_RS10775 [WP_025316235_1] | -
SUCRtex: Sucrose transport transport via diffusion (extracellular to periplasm) | Sucrose [extracellular space] <-> Sucrose [periplasm] | several | - | GAPWK_RS10770 [WP_025316234_1] or GAPWK_RS10775 [WP_025316235_1] | -
SUCtpp: Sucrose transport via permease | Sucrose [periplasm] -> Sucrose [cytosol] | several | - | tmaR [WP_025316420_1] or WP_080692520.1 | -
TARTRDtex: D-tartrate transport via diffusion (extracellular to periplasm) | D-tartrate [extracellular space] <-> D-tartrate [periplasm] | several | - | GAPWK_RS10770 [WP_025316234_1] or GAPWK_RS10775 [WP_025316235_1] | -
TARTRtex: Tartrate transport via diffusion (extracellular to periplasm) | L-tartrate [extracellular space] <-> L-tartrate [periplasm] | several | - | GAPWK_RS10770 [WP_025316234_1] or GAPWK_RS10775 [WP_025316235_1] | -
TCYNTtex: Thiocyanate transport via diffusion (extracellular to periplasm) | Thiocyanate [extracellular space] <-> Thiocyanate [periplasm] | several | - | GAPWK_RS10770 [WP_025316234_1] or GAPWK_RS10775 [WP_025316235_1] | -
TETtex: Tetrathionate transport via diffusion extracellular to periplasm | Tetrathionate [extracellular space] <-> Tetrathionate [periplasm] | several | - | GAPWK_RS10770 [WP_025316234_1] or GAPWK_RS10775 [WP_025316235_1] | -
THMDtex: Thymidine transport via diffusion (extracellular to periplasm) | Thymidine [extracellular space] <-> Thymidine [periplasm] | several | - | GAPWK_RS10770 [WP_025316234_1] or GAPWK_RS10775 [WP_025316235_1] | -
THMtex: Thiamine transport via diffusion (extracellular to periplasm) | Thiamin [extracellular space] <-> Thiamin [periplasm] | several | - | GAPWK_RS10770 [WP_025316234_1] or GAPWK_RS10775 [WP_025316235_1] | -
THRtex: L-threonine transport via diffusion (extracellular to periplasm) | L-Threonine [extracellular space] <-> L-Threonine [periplasm] | several | - | GAPWK_RS10770 [WP_025316234_1] or GAPWK_RS10775 [WP_025316235_1] | -
THYMtex: Thymine transport via diffusion (extracellular to periplasm) | Thymine [extracellular space] <-> Thymine [periplasm] | several | - | GAPWK_RS10770 [WP_025316234_1] or GAPWK_RS10775 [WP_025316235_1] | -
TMAOtex: Trimethylamine N-oxide transport via diffusion (extracellular to periplasm) | Trimethylamine N-oxide [extracellular space] <-> Trimethylamine N-oxide [periplasm] | several | - | GAPWK_RS10770 [WP_025316234_1] or GAPWK_RS10775 [WP_025316235_1] | -
TMAtex: Trimethylamine transport via diffusion (extracellular to periplasm) | Trimethylamine [extracellular space] <-> Trimethylamine [periplasm] | several | - | GAPWK_RS10770 [WP_025316234_1] or GAPWK_RS10775 [WP_025316235_1] | -
TREtex: Trehalose transport via diffusion (extracellular to periplasm) | Trehalose [extracellular space] <-> Trehalose [periplasm] | several | - | GAPWK_RS10770 [WP_025316234_1] or GAPWK_RS10775 [WP_025316235_1] | -
TRPtex: L-tryptophan transport via diffusion (extracellular to periplasm) | L-Tryptophan [extracellular space] <-> L-Tryptophan [periplasm] | several | - | GAPWK_RS10770 [WP_025316234_1] or GAPWK_RS10775 [WP_025316235_1] | -
TSULtex: Thiosulfate transport via diffusion (extracellular to periplasm) | Thiosulfate [extracellular space] <-> Thiosulfate [periplasm] | several | - | GAPWK_RS14310 [WP_025316038_1] or GAPWK_RS10770 [WP_025316234_1] or GAPWK_RS10775 [WP_025316235_1] | -
TTRCYCtex: Tetracycline transport via diffusion (extracellular to periplasm) | Tetracycline [extracellular space] <-> Tetracycline [periplasm] | several | - | GAPWK_RS10770 [WP_025316234_1] or GAPWK_RS10775 [WP_025316235_1] | -
TYMtex: Tyramine transport via diffusion (extracellular to periplasm) | Tyramine [extracellular space] <-> Tyramine [periplasm] | several | - | GAPWK_RS10770 [WP_025316234_1] or GAPWK_RS10775 [WP_025316235_1] | -
TYRtex: L-tyrosine transport via diffusion (extracellular to periplasm) | L-Tyrosine [extracellular space] <-> L-Tyrosine [periplasm] | several | - | GAPWK_RS10770 [WP_025316234_1] or GAPWK_RS10775 [WP_025316235_1] | -
UACGAMtex: UDP-N-acetyl-D-glucosamine transport via diffusion (extracellular to periplasm) | UDP-N-acetyl-D-glucosamine [extracellular space] <-> UDP-N-acetyl-D-glucosamine [periplasm] | several | - | GAPWK_RS10770 [WP_025316234_1] or GAPWK_RS10775 [WP_025316235_1] | -
UDPACGALtex: UDP-N-acetyl-D-galactosamine transport via diffusion (extracellular to periplasm) | UDP-N-acetyl-D-galactosamine [extracellular space] <-> UDP-N-acetyl-D-galactosamine [periplasm] | several | - | GAPWK_RS10770 [WP_025316234_1] or GAPWK_RS10775 [WP_025316235_1] | -
UDPGALtex: UDPgalactose transport via diffusion (extracellular to periplasm) | UDPgalactose [extracellular space] <-> UDPgalactose [periplasm] | several | - | GAPWK_RS10770 [WP_025316234_1] or GAPWK_RS10775 [WP_025316235_1] | -
UDPGLCURtex: UDP-D-glucuronate transport via diffusion (extracellular to periplasm) | UDP-D-glucuronate [extracellular space] <-> UDP-D-glucuronate [periplasm] | several | - | GAPWK_RS10770 [WP_025316234_1] or GAPWK_RS10775 [WP_025316235_1] | -
UDPGtex: UDPglucose transport via diffusion (extracellular to periplasm) | UDPglucose [extracellular space] <-> UDPglucose [periplasm] | several | - | GAPWK_RS10770 [WP_025316234_1] or GAPWK_RS10775 [WP_025316235_1] | -
UMPtex: UMP transport via diffusion (extracellular to periplasm) | UMP [extracellular space] <-> UMP [periplasm] | several | - | GAPWK_RS10770 [WP_025316234_1] or GAPWK_RS10775 [WP_025316235_1] | -
URAtex: Uracil transport via diffusion (extracellular to periplasm) | Uracil [extracellular space] <-> Uracil [periplasm] | several | - | GAPWK_RS10770 [WP_025316234_1] or GAPWK_RS10775 [WP_025316235_1] | -
UREAtex: Urea transport via diffusion (extracellular to periplasm) | Urea [extracellular space] <-> Urea [periplasm] | several | - | GAPWK_RS10770 [WP_025316234_1] or GAPWK_RS10775 [WP_025316235_1] | -
VALtex: L-valine transport via diffusion (extracellular to periplasm) | L-Valine [extracellular space] <-> L-Valine [periplasm] | several | - | GAPWK_RS14310 [WP_025316038_1] or GAPWK_RS10770 [WP_025316234_1] or GAPWK_RS10775 [WP_025316235_1] | -
XANtex: Xanthine transport via diffusion (extracellular to periplasm) | Xanthine [extracellular space] <-> Xanthine [periplasm] | several | - | GAPWK_RS10770 [WP_025316234_1] or GAPWK_RS10775 [WP_025316235_1] | -
XMPtex: XMP transport via diffusion (extracellular to periplasm) | Xanthosine 5'-phosphate [extracellular space] <-> Xanthosine 5'-phosphate [periplasm] | several | - | GAPWK_RS10770 [WP_025316234_1] or GAPWK_RS10775 [WP_025316235_1] | -
XTSNtex: Xanthosine transport via diffusion (extracellular to periplasm) | Xanthosine [extracellular space] <-> Xanthosine [periplasm] | several | - | GAPWK_RS10770 [WP_025316234_1] or GAPWK_RS10775 [WP_025316235_1] | -
XYLtex: D-xylose transport via diffusion (extracellular to periplasm) | D-Xylose [extracellular space] <-> D-Xylose [periplasm] | several | - | GAPWK_RS10770 [WP_025316234_1] or GAPWK_RS10775 [WP_025316235_1] | -
Zn2tex: Zinc (Zn+2) transport via diffusion (extracellular to periplasm) | Zinc [extracellular space] <-> Zinc [periplasm] | several | - | GAPWK_RS14310 [WP_025316038_1] or GAPWK_RS10770 [WP_025316234_1] or GAPWK_RS10775 [WP_025316235_1] | -